One subsystem of KBase model GCF_000012545.1, a genome-scale metabolic model of Methanosphaera stadtmanae DSM 3091: 10 reactions and 9 genes.
The model file names no subsystems; reactions are grouped by the subsystem or pathway that their identifiers have in BiGG, VMH, KEGG or MetaCyc, so a group may be only a fragment of its pathway.

1. 5-Amino-2-oxopentanoate:2-oxoglutarate aminotransferase, EC 2.6.1.9
   2-Oxoglutarate + L-histidinol-phosphate <-> L-Glutamate + imidazole acetol-phosphate  (cytosol)
   Genes: hisC
   KEGG R03243

2. 1-(5-phospho-D-ribosyl)-ATP:diphosphate phospho-alpha-D-ribosyl-transferase, EC 2.4.2.17
   ATP + PRPP -> PPi + H+ + Phosphoribosyl-ATP  (cytosol)
   Genes: hisG
   KEGG R01071

3. Phosphoribosyl-ATP pyrophosphohydrolase, EC 3.6.1.31
   H2O + Phosphoribosyl-ATP -> PPi + 2 H+ + Phosphoribosyl-AMP  (cytosol)
   Genes: hisE and hisI
   KEGG R04035

4. 1-(5-phospho-D-ribosyl)-AMP 1,6-hydrolase, EC 3.5.4.19
   H2O + Phosphoribosyl-AMP <-> phosphoribosylformiminoaicar-phosphate  (cytosol)
   Genes: hisE and hisI
   KEGG R04037

5. N-(5'-Phospho-D-ribosylformimino)-5-amino-1- (5''-phospho-D-ribosyl)-4-imidazolecarboxamide ketol-isomerase, EC 5.3.1.16
   H+ + phosphoribosylformiminoaicar-phosphate <-> phosphoribulosylformimino-AICAR-phosphate  (cytosol)
   Genes: hisA
   KEGG R04640

6. Imidazole-glycerol-3-phosphate synthase, EC 2.4.2.-, 4.1.3.-, 4.3.2.10
   L-Glutamine + phosphoribulosylformimino-AICAR-phosphate -> L-Glutamate + 2 H+ + D-erythro-imidazol-glycerol-phosphate + AICAR  (cytosol)
   Genes: hisH and hisF
   KEGG R04558

7. D-erythro-1-(Imidazol-4-yl)glycerol 3-phosphate hydro-lyase, EC 4.2.1.19
   D-erythro-imidazol-glycerol-phosphate -> H2O + imidazole acetol-phosphate  (cytosol)
   Genes: hisB
   KEGG R03457

8. L-Histidinol-phosphate phosphohydrolase, EC 3.1.3.15
   H2O + L-histidinol-phosphate -> Phosphate + L-Histidinol  (cytosol)
   KEGG R03013

9. L-Histidinol:NAD+ oxidoreductase, EC 1.1.1.23
   NAD + L-Histidinol <-> NADH + H+ + L-Histidinal  (cytosol)
   Genes: hisD
   KEGG R03012

10. L-Histidinal:NAD+ oxidoreductase, EC 1.1.1.23
   H2O + NAD + L-Histidinal -> NADH + 2 H+ + L-Histidine  (cytosol)
   Genes: hisD
   KEGG R01163

Subsystem: Histidine metabolism